Path2Models BMID000000141796: Fructose and mannose metabolism
Organism: Desulfococcus oleovorans (strain DSM 6200 / Hxd3)
18 reactions and 27 genes.
The model assigns no subsystems; reactions are grouped by the KEGG pathway of their KEGG reaction, so a group may be only a fragment of its pathway. Arrows are two-way because the pipeline did not curate directions.

reaction | equation | compartment | EC | gene rule | PMID
D-fructose-1,6-bisphosphate D-glyceraldehyde-3-phosphate-lyase (glycerone-phosphate-forming) | D-fructofuranose 1,6-bisphosphate(4-) ⇌ D-glyceraldehyde 3-phosphate + glycerone phosphate | intracellular | 4.1.2.13 | Dole_1952 or Dole_3187 or MetaCyc_GHF3_1923_MONOMER or MetaCyc_GHF3_1978_MONOMER or MetaCyc_GHF3_3235_MONOMER | -
D-glyceraldehyde-3-phosphate aldose-ketose-isomerase | glycerone phosphate ⇌ D-glyceraldehyde 3-phosphate | intracellular | 5.3.1.1 | Dole_0499 or MetaCyc_GHF3_507_MONOMER | -
D-Fructose 1-phosphate D-glyceraldehyde-3-phosphate-lyase | D-glyceraldehyde + glycerone phosphate ⇌ D-fructofuranose 1-phosphate(2-) | intracellular | 4.1.2.13 | Dole_1952 or Dole_3187 or MetaCyc_GHF3_1923_MONOMER or MetaCyc_GHF3_1978_MONOMER or MetaCyc_GHF3_3235_MONOMER | -
ATP:D-fructose-1-phosphate 6-phosphotransferase | H(+) + D-fructofuranose 1,6-bisphosphate(4-) + ADP ⇌ ATP + D-fructofuranose 1-phosphate(2-) | intracellular | 2.7.1.56 | MetaCyc_GHF3_1717_MONOMER | -
ATP:D-fructose-6-phosphate 1-phosphotransferase | H(+) + D-fructofuranose 1,6-bisphosphate(4-) + ADP ⇌ ATP + beta-D-fructofuranose 6-phosphate(2-) | intracellular | 2.7.1.11 | Dole_0860 or Dole_2111 or MetaCyc_GHF3_1717_MONOMER or MetaCyc_GHF3_881_MONOMER | -
ATP:D-fructose 6-phosphotransferase | H(+) + ADP + beta-D-fructofuranose 6-phosphate(2-) ⇌ beta-D-fructofuranose + ATP | intracellular | 2.7.1.1, 2.7.1.4 | Dole_0649 | -
D-mannose-6-phosphate aldose-ketose-isomerase | beta-D-fructofuranose 6-phosphate(2-) ⇌ D-mannopyranose 6-phosphate(2-) | intracellular | 5.3.1.8 | Dole_2015 or MetaCyc_GHF3_2041_MONOMER | -
Protein-N(pai)-phosphohistidine:sugar N(pai)-phosphotransferase | 2 H(+) + D-mannopyranose 6-phosphate(2-) + Protein histidine ⇌ D-mannopyranose + Protein N(pi)-phospho-L-histidine | intracellular | 2.7.1.69 | Dole_0502 | -
ATP:D-mannose 6-phosphotransferase | H(+) + D-mannopyranose 6-phosphate(2-) + ADP ⇌ D-mannopyranose + ATP | intracellular | 2.7.1.1, 2.7.1.7 | Dole_0502 | -
D-mannose 6-phosphate 1,6-phosphomutase | alpha-D-mannose 1-phosphate(2-) ⇌ D-mannopyranose 6-phosphate(2-) | intracellular | 5.4.2.8 | Dole_1175 or MetaCyc_GHF3_1195_MONOMER | -
diphosphate:D-fructose-6-phosphate 1-phosphotransferase | H(+) + D-fructofuranose 1,6-bisphosphate(4-) + phosphate ⇌ diphosphate(3-) + beta-D-fructofuranose 6-phosphate(2-) | intracellular | 2.7.1.90 | Dole_1694 or Dole_0860 or Dole_2111 or MetaCyc_GHF3_2140_MONOMER | -
D-Fructose-1,6-bisphosphate 1-phosphohydrolase | H2O + D-fructofuranose 1,6-bisphosphate(4-) ⇌ beta-D-fructofuranose 6-phosphate(2-) + phosphate | intracellular | 3.1.3.11 | Dole_0860 or Dole_2111 | -
GTP:alpha-D-mannose-1-phosphate guanylyltransferase | H(+) + GTP + alpha-D-mannose 1-phosphate(2-) ⇌ diphosphate(3-) + GDP-alpha-D-mannose | intracellular | 2.7.7.13 | Dole_2031 or MetaCyc_GHF3_2058_MONOMER | -
GDP-mannose 4,6-hydro-lyase (GDP-4-dehydro-6-deoxy-D-mannose-forming) | H2O + GDP-4-dehydro-6-deoxy-alpha-D-mannose(2-) ⇌ GDP-alpha-D-mannose | intracellular | 4.2.1.47 | Dole_1281 or Dole_1968 or MetaCyc_GHF3_1302_MONOMER | -
GDP:D-mannose-1-phosphate guanylyltransferase | H(+) + GDP-alpha-D-mannose + phosphate ⇌ H(+) + GDP(2-) + alpha-D-mannose 1-phosphate(2-) | intracellular | 2.7.7.22 | Dole_2031 or MetaCyc_GHF3_2058_MONOMER | -
GDP-D-mannose:NAD+ 6-oxidoreductase | H2O + 2 NAD(+) + GDP-alpha-D-mannose ⇌ 3 H(+) + 2 NADH(2-) + GDP-D-mannuronate | intracellular | 1.1.1.132 | MetaCyc_GHF3_1844_MONOMER or MetaCyc_GHF3_2199_MONOMER | -
GDP-L-fucose:NADP+ 4-oxidoreductase (3,5-epimerizing) | H(+) + GDP-4-dehydro-6-deoxy-alpha-D-mannose(2-) + NADPH ⇌ GDP-beta-L-fucose(2-) + NADP(+) | intracellular | 1.1.1.271 | Dole_1282 | -
R02438 | L-rhamnofuranose ⇌ L-rhamnopyranose | intracellular | - | - | -